Valine, leucine and isoleucine degradation in Alistipes finegoldii DSM 17242
Subsystem of . (ModelSEED/MicrobiomeNotebooks), a genome-scale metabolic model of Alistipes finegoldii DSM 17242. It holds 5 reactions and 5 genes.
The model file names no subsystems; reactions are grouped by the subsystem or pathway that their identifiers have in BiGG, VMH, KEGG or MetaCyc, so a group may be only a fragment of its pathway.

- 2-Oxoglutarate + L-Isoleucine <=> L-Glutamate + 3MOP in the cytosol. L-Isoleucine:2-oxoglutarate aminotransferase (EC 2.6.1.42), encoded by LHJMMB_02195 or LHJMMB_07385.
- 2-Oxoglutarate + L-Valine <=> L-Glutamate + 3-Methyl-2-oxobutanoate in the cytosol. L-Valine:2-oxoglutarate aminotransferase (EC 2.6.1.42, 2.6.1.6), encoded by LHJMMB_02195 or LHJMMB_07385.
- 2-Oxoglutarate + L-Leucine <=> L-Glutamate + 4MOP in the cytosol. L-Leucine:2-oxoglutarate aminotransferase (EC 2.6.1.42, 2.6.1.6, 2.6.1.67), encoded by LHJMMB_02195 or LHJMMB_07385.
- Succinyl-CoA => L-methylmalonyl-CoA in the cytosol. (R)-Methylmalonyl-CoA CoA-carbonylmutase (EC 5.4.99.2), encoded by LHJMMB_11895 and LHJMMB_11890 and LHJMMB_11890.
- L-methylmalonyl-CoA <=> D-methylmalonyl-CoA in the cytosol. Methylmalonyl-CoA epimerase (EC 5.1.99.1), encoded by LHJMMB_14630.